Pathway: Taurine and hypotaurine metabolism - Bifidobacterium animalis subsp. lactis DSM 10140
KEGG pathway blt00430
Organism: Bifidobacterium animalis subsp. lactis DSM 10140 (Prokaryotes > Bacteria > Actinomycetota > Bifidobacterium)
Genes are placed on KEGG's reference pathway by orthology. The organism may not use every step.
Class: Metabolism > Metabolism of other amino acids

Phosphate acetyltransferase-acetate kinase pathway, acetyl-CoA => acetate (module M00579, complete in this genome):
(1) Acetyl-CoA <=> Acetyl phosphate. Acetyl-CoA + Orthophosphate <=> CoA + Acetyl phosphate (R00230, EC 2.3.1.8). Catalysed by phosphate acetyltransferase: Balat_0972.
(2) Acetyl phosphate <=> Acetate. ATP + Acetate <=> ADP + Acetyl phosphate (R00315, EC 2.7.2.1). Catalysed by acetate kinase: Balat_0973.

Modules complete in this genome:
  Phosphate acetyltransferase-acetate kinase pathway, acetyl-CoA => acetate (M00579)
